EMBL GEMs Rubrobacter aplysinae RV113: Amino Acid Metabolism
Organism: Rubrobacter aplysinae RV113
3 reactions and 5 genes.
The model file names no subsystems; reactions are grouped by the subsystem or pathway that their identifiers have in BiGG, VMH, KEGG or MetaCyc, so a group may be only a fragment of its pathway.

reaction | equation | compartment | EC | gene rule | PMID
ALAD_L: L-alanine dehydrogenase | L-Alanine + H2O + NAD+ -> H+ + NADH + Ammonium + Pyruvate | cytosol | 1.4.1.1 | WP_047865704.1 | -
PLPS: Pyridoxal-5-phosphate synthase | Glyceraldehyde 3-phosphate + L-Glutamine + Alpha-D-Ribose 5-phosphate -> L-Glutamate + H+ + 3 H2O + Phosphate + Pyridoxal 5'-phosphate | cytosol | - | WP_047865548.1 and WP_047865549.1 | -
ORNTAC: Ornithine transacetylase | N2-Acetyl-L-ornithine + L-Glutamate <-> N-Acetyl-L-glutamate + Ornithine | cytosol | 2.3.1.35 | WP_084709413.1 or WP_084709638.1 | -